# Cardiolipin Biosynthesis CL(22:6(4Z,7Z,10Z,13Z,16Z,19Z)/22:6(4Z,7Z,10Z,13Z,16Z,19Z)/22:6(4Z,7Z,10Z,13Z,16Z,19Z)/22:5(4Z,7Z,10Z,13Z,16Z)) (SMP0288082)

Organism: Homo sapiens
Category: Metabolite Pathway / Metabolic

## Summary
Cardiolipin (CL) is an important component of the inner mitochondrial membrane where it constitutes about 20% of the total lipid composition. It is essential for the optimal function of numerous enzymes that are involved in mitochondrial energy metabolism (Wikipedia). Cardiolipin biosynthesis occurs mainly in the mitochondria, but there also exists an alternative synthesis route for CDP-diacylglycerol that takes place in the endoplasmic reticulum. This second route may supplement this pathway. All membrane-localized enzymes are coloured dark green in the image. First, dihydroxyacetone phosphate (or glycerone phosphate) from glycolysis is used by the cytosolic enzyme glycerol-3-phosphate dehydrogenase [NAD(+)] to synthesize sn-glycerol 3-phosphate. Second, the mitochondrial outer membrane enzyme glycerol-3-phosphate acyltransferase esterifies an acyl-group to the sn-1 position of sn-glycerol 3-phosphate to form 1-acyl-sn-glycerol 3-phosphate (lysophosphatidic acid or LPA). Third, the enzyme 1-acyl-sn-glycerol-3-phosphate acyltransferase converts LPA into phosphatidic acid (PA or 1,2-diacyl-sn-glycerol 3-phosphate) by esterifying an acyl-group to the sn-2 position of the glycerol backbone. PA is then transferred to the inner mitochondrial membrane to continue cardiolipin synthesis. Fourth, magnesium-dependent phosphatidate cytidylyltransferase catalyzes the conversion of PA into CDP-diacylglycerol. Fifth, CDP-diacylglycerol--glycerol-3-phosphate 3-phosphatidyltransferase synthesizes phosphatidylglycerophosphate (PGP). Sixth, phosphatidylglycerophosphatase and protein-tyrosine phosphatase dephosphorylates PGP to form phosphatidylglycerol (PG). Last, cardiolipin synthase catalyzes the synthesis of cardiolipin by transferring a phosphatidyl group from a second CDP-diacylglycerol to PG. It requires a divalent metal cation cofactor.

## References
PMID 16678169, PMID 21173190, PMID 22409430, PMID 18238778, PMID 16460752, PMID 24549054, PMID 7772607, PMID 14702039, PMID 17974005